camalexin biosynthesis in Diaphorobacter nitroreducens
Subsystem of Diaphorobacter-nitroreducens (paromita98/RECONSTRUCTION-OF-GENOME-SCALE-METABOLIC-MODEL), a genome-scale metabolic model of Diaphorobacter nitroreducens. It holds 23 reactions and 1 gene.

1. S-(2,2-dichloro-1-hydroxy)ethyl-glutathione 2,2-dichloroacetaldehyde-lyase (glutathione-forming) (rxn04894_c0), EC 2.5.1.18
   S-(2,2-Dichloro-1-hydroxy)ethyl glutathione → GSH + 2,2-Dichloroacetaldehyde  (cytosol)
   Genes: NZ_CP016278_1_3197224_3197829

2. (1R)-hydroxy-(2R)-glutathionyl-1,2-dihydronaphthalene glutathione-lyase (epoxide-forming) (rxn04809_c0), EC 2.5.1.18
   GSH + (1R,2S)-Naphthalene epoxide ⇌ (1R)-Hydroxy-(2R)-glutathionyl-1,2-dihydronaphthalene  (cytosol)
   Genes: NZ_CP016278_1_3197224_3197829

3. (1R)-glutathionyl-(2R)-hydroxy-1,2-dihydronaphthalene glutathione-lyase (epoxide-forming) (rxn04810_c0), EC 2.5.1.18
   GSH + (1S,2R)-Naphthalene epoxide ⇌ (1R)-Glutathionyl-(2R)-hydroxy-1,2-dihydronaphthalene  (cytosol)
   Genes: NZ_CP016278_1_3197224_3197829

4. (1S)-hydroxy-(2S)-glutathionyl-1,2-dihydronaphthalene glutathione-lyase (epoxide-forming) (rxn04811_c0), EC 2.5.1.18
   GSH + (1S,2R)-Naphthalene epoxide ⇌ (1S)-Hydroxy-(2S)-glutathionyl-1,2-dihydronaphthalene  (cytosol)
   Genes: NZ_CP016278_1_3197224_3197829

5. 1-nitro-7-hydroxy-8-glutathionyl-7,8-dihydronaphthalene glutathione-lyase (epoxide-forming) (rxn04830_c0), EC 2.5.1.18
   GSH + 1-Nitronaphthalene-7,8-oxide ⇌ 1-Nitro-7-hydroxy-8-glutathionyl-7,8-dihydronaphthalene  (cytosol)
   Genes: NZ_CP016278_1_3197224_3197829

6. 1-nitro-7-glutathionyl-8-hydroxy-7,8-dihydronaphthalene glutathione-lyase (epoxide-forming) (rxn04831_c0), EC 2.5.1.18
   GSH + 1-Nitronaphthalene-7,8-oxide ⇌ 1-Nitro-7-glutathionyl-8-hydroxy-7,8-dihydronaphthalene  (cytosol)
   Genes: NZ_CP016278_1_3197224_3197829

7. 1-nitro-5-hydroxy-6-glutathionyl-5,6-dihydronaphthalene glutathione-lyase (epoxide-forming) (rxn04832_c0), EC 2.5.1.18
   GSH + 1-Nitronaphthalene-5,6-oxide ⇌ 1-Nitro-5-hydroxy-6-glutathionyl-5,6-dihydronaphthalene  (cytosol)
   Genes: NZ_CP016278_1_3197224_3197829

8. 1-nitro-5-glutathionyl-6-hydroxy-5,6-dihydronaphthalene glutathione-lyase (epoxide-forming) (rxn04833_c0), EC 2.5.1.18
   GSH + 1-Nitronaphthalene-5,6-oxide ⇌ 1-Nitro-5-glutathionyl-6-hydroxy-5,6-dihydronaphthalene  (cytosol)
   Genes: NZ_CP016278_1_3197224_3197829

9. 3,4-dihydro-3-hydroxy-4-S-glutathionyl bromobenzene glutathione-lyase (epoxide-forming) (rxn04872_c0), EC 2.5.1.18
   GSH + Bromobenzene-3,4-oxide ⇌ 3,4-Dihydro-3-hydroxy-4-S-glutathionyl bromobenzene  (cytosol)
   Genes: NZ_CP016278_1_3197224_3197829

10. 2,3-dihydro-2-S-glutathionyl-3-hydroxy bromobenzene glutathione-lyase (epoxide-forming) (rxn04873_c0), EC 2.5.1.18
   GSH + Bromobenzene-2,3-oxide ⇌ 2,3-Dihydro-2-S-glutathionyl-3-hydroxy bromobenzene  (cytosol)
   Genes: NZ_CP016278_1_3197224_3197829

11. 4,5-dihydro-4-hydroxy-5-S-glutathionyl-benzo[a]pyrene glutathione-lyase (epoxide-forming) (rxn04886_c0), EC 2.5.1.18
   GSH + Benzo[a]pyrene-4,5-oxide ⇌ 4,5-Dihydro-4-hydroxy-5-S-glutathionyl-benzo[a]pyrene  (cytosol)
   Genes: NZ_CP016278_1_3197224_3197829

12. 7,8-dihydro-7-hydroxy-8-S-glutathionyl-benzo[a]pyrene hydrolase (rxn04887_c0), EC 2.5.1.18
   GSH + Benzo[a]pyrene-7,8-diol ⇌ H2O + 7,8-Dihydro-7-hydroxy-8-S-glutathionyl-benzo[a]pyrene  (cytosol)
   Genes: NZ_CP016278_1_3197224_3197829

13. 7,8-dihydro-7-hydroxy-8-S-glutathionyl-benzo[a]pyrene hydrolase (rxn15652_c0), EC 2.5.1.18
   GSH + Benzo[a]pyrene-cis-7,8-dihydrodiol ⇌ H2O + 7,8-Dihydro-7-hydroxy-8-S-glutathionyl-benzo[a]pyrene  (cytosol)
   Genes: NZ_CP016278_1_3197224_3197829

14. 1,1-dichloroethylene-epoxide:glutathione S-(chloroepoxyethyl)transferase [2-(S-glutathionyl)acetyl-chloride-forming] (rxn04895_c0), EC 2.5.1.18
   GSH + 2,2-Dichlorooxirane ⇌ H+ + Cl- + 2-(S-Glutathionyl)acetyl chloride  (cytosol)
   Genes: NZ_CP016278_1_3197224_3197829

15. chloroacetyl-chloride:glutathione S-chloroacetyltransferase (rxn04896_c0), EC 2.5.1.18
   GSH + Chloroacetyl chloride ⇌ H+ + Cl- + S-(2-Chloroacetyl)glutathione  (cytosol)
   Genes: NZ_CP016278_1_3197224_3197829

16. trichloroethene:glutathione S-(1,2-dichlorovinyl)transferase (rxn04903_c0), EC 2.5.1.18
   GSH + TCE ⇌ H+ + Cl- + DCVG  (cytosol)
   Genes: NZ_CP016278_1_3197224_3197829

17. 2-(S-glutathionyl)acetyl-chloride:glutathione 2-(S-glutathionyl)acetyltransferase (rxn07181_c0), EC 2.5.1.18
   GSH + 2-(S-Glutathionyl)acetyl chloride ⇌ H+ + Cl- + 2-(S-Glutathionyl)acetyl glutathione  (cytosol)
   Genes: NZ_CP016278_1_3197224_3197829

18. 1,2-dibromoethane:glutathione ethylenetransferase (episulfonium-forming) (rxn04916_c0), EC 2.5.1.18
   GSH + 1,2-Dibromoethane ⇌ H+ + 2 HBr + Glutathione episulfonium ion  (cytosol)
   Genes: NZ_CP016278_1_3197224_3197829

19. 2-bromoacetaldehyde:glutathione S-(formylmethyl)transferase (rxn04919_c0), EC 2.5.1.18
   GSH + 2-Bromoacetaldehyde ⇌ H+ + HBr + S-(Formylmethyl)glutathione  (cytosol)
   Genes: NZ_CP016278_1_3197224_3197829

20. RX:glutathione R-transferase (rxn06401_c0), EC 2.5.1.18
   GSH + RX ⇌ H+ + HX + R-S-Glutathione  (cytosol)
   Genes: NZ_CP016278_1_3197224_3197829

21. R-nitrile:glutathione R-transferase (rxn12154_c0), EC 2.5.1.18
   GSH + R-CN ⇌ H+ + HCN + R-S-Glutathione  (cytosol)
   Genes: NZ_CP016278_1_3197224_3197829

22. 4-glutathionyl cyclophosphamide hydrolase (rxn11808_c0), EC 2.5.1.18
   GSH + Aldophosphamide → H2O + 4-Glutathionyl cyclophosphamide  (cytosol)
   Genes: NZ_CP016278_1_3197224_3197829

23. glutathione-S-transferase (rxn16246_c0), EC 2.5.1.18
   GSH + 2,3-Epoxyaflatoxin B1 ⇌ Aflatoxin B1exo-8,9-epoxide-GSH  (cytosol)
   Genes: NZ_CP016278_1_3197224_3197829